model (aimeepotter/Gc_GENRE_2022): Glycerophospholipid metabolism
Organism: an organism or community that the file does not name
42 reactions and 9 genes.
The model file names no subsystems; reactions are grouped by the subsystem or pathway that their identifiers have in BiGG, VMH, KEGG or MetaCyc, so a group may be only a fragment of its pathway.

reaction | equation | compartment | EC | gene rule | PMID
Glycerol-3-phosphate acyltransferase (C12:0) | Dodecanoyl-ACP-n-C120ACP + Glycerol-3-phosphate → 1-dodecanoyl-sn-glycerol-3-phosphate + acyl-carrier-protein | cytosol | 2.3.1.15 | NGO2171 | -
1-tetradecanoyl-sn-glycerol 3-phosphate O-acyltransferase (n-C12:0) | 1-dodecanoyl-sn-glycerol-3-phosphate + Dodecanoyl-ACP-n-C120ACP → acyl-carrier-protein + 1-2-didodecanoyl-sn-glycerol-3-phosphate | cytosol | 2.3.1.51 | NGO2069 or NGO0611 | -
CDP-diacylglycerol synthetase (n-C12:0) | CTP + H + 1-2-didodecanoyl-sn-glycerol-3-phosphate → CDP-1-2-didodecanoylglycerol + Diphosphate | cytosol | 2.7.7.41 | NGO1798 | -
Phosphatidylglycerol synthase (n-C12:0) | CDP-1-2-didodecanoylglycerol + Glycerol-3-phosphate → CMP + H + Phosphatidylglycerophosphate-didodecanoyl-n-C120 | cytosol | 2.7.8.5 | NGO1247 | -
Phosphatidylglycerol phosphate phosphatase (n-C14:0) | H2O + Phosphatidylglycerophosphate-didodecanoyl-n-C120 → Phosphatidylglycerol-didodecanoyl-n-C120 + Phosphate | cytosol | 3.1.3.27 | NGO1574 | -
Phosphatidylserine syntase (n-C12:0) | CDP-1-2-didodecanoylglycerol + L-Serine → CMP + H + phosphatidylserine-didodecanoyl-n-C120 | cytosol | 2.7.8.8 | NGO0586 | -
Phosphatidylserine decarboxylase (n-C12:0) | H + phosphatidylserine-didodecanoyl-n-C120 → CO2 + phosphatidylethanolamine-didodecanoyl-n-C120 | cytosol | 4.1.1.65 | NGO1206 | -
Glycerol-3-phosphate acyltransferase (C14:0) | Glycerol-3-phosphate + Myristoyl-ACP-n-C140ACP → 1-tetradecanoyl-sn-glycerol-3-phosphate + acyl-carrier-protein | cytosol | 2.3.1.15 | NGO2171 | -
1-tetradecanoyl-sn-glycerol 3-phosphate O-acyltransferase (n-C14:0) | 1-tetradecanoyl-sn-glycerol-3-phosphate + Myristoyl-ACP-n-C140ACP → acyl-carrier-protein + 1-2-ditetradecanoyl-sn-glycerol-3-phosphate | cytosol | 2.3.1.51 | NGO2069 or NGO0611 | -
CDP-diacylglycerol synthetase (n-C14:0) | CTP + H + 1-2-ditetradecanoyl-sn-glycerol-3-phosphate → CDP-1-2-ditetradecanoylglycerol + Diphosphate | cytosol | 2.7.7.41 | NGO1798 | -
Phosphatidylglycerol synthase (n-C14:0) | CDP-1-2-ditetradecanoylglycerol + Glycerol-3-phosphate → CMP + H + Phosphatidylglycerophosphate-ditetradecanoyl-n-C140 | cytosol | - | NGO1247 | -
Phosphatidylglycerol phosphate phosphatase (n-C14:0) | H2O + Phosphatidylglycerophosphate-ditetradecanoyl-n-C140 → Phosphatidylglycerol-ditetradecanoyl-n-C140 + Phosphate | cytosol | - | NGO1574 | -
Phosphatidylserine syntase (n-C14:0) | CDP-1-2-ditetradecanoylglycerol + L-Serine → CMP + H + phosphatidylserine-ditetradecanoyl-n-C140 | cytosol | - | NGO0586 | -
Phosphatidylserine decarboxylase (n-C14:0) | H + phosphatidylserine-ditetradecanoyl-n-C140 → CO2 + phosphatidylethanolamine-ditetradecanoyl-n-C140 | cytosol | - | NGO1206 | -
Glycerol-3-phosphate acyltransferase (C14:1) | Glycerol-3-phosphate + cis-tetradec-7-enoyl-acyl-carrier-protein-n-C141 → 1-tetradec-7-enoyl-sn-glycerol-3-phosphate + acyl-carrier-protein | cytosol | 2.3.1.15 | Orphan | -
1-tetradec-7-enoyl-sn-glycerol 3-phosphate O-acyltransferase (n-C14:1) | 1-tetradec-7-enoyl-sn-glycerol-3-phosphate + cis-tetradec-7-enoyl-acyl-carrier-protein-n-C141 → acyl-carrier-protein + 1-2-ditetradec-7-enoyl-sn-glycerol-3-phosphate | cytosol | 2.3.1.51 | NGO2069 or NGO0611 | -
CDP-diacylglycerol synthetase (n-C14:1) | CTP + H + 1-2-ditetradec-7-enoyl-sn-glycerol-3-phosphate → CDP-1-2-ditetradec-7-enoylglycerol + Diphosphate | cytosol | 2.7.7.41 | NGO1798 | -
Phosphatidylglycerol synthase (n-C14:1) | CDP-1-2-ditetradec-7-enoylglycerol + Glycerol-3-phosphate → CMP + H + Phosphatidylglycerophosphate-ditetradec-7-enoyl-n-C141 | cytosol | - | NGO1247 | -
Phosphatidylglycerol phosphate phosphatase (n-C14:1) | H2O + Phosphatidylglycerophosphate-ditetradec-7-enoyl-n-C141 → Phosphatidylglycerol-ditetradec-7-enoyl-n-C141 + Phosphate | cytosol | - | NGO1574 | -
Phosphatidylserine syntase (n-C14:1) | CDP-1-2-ditetradec-7-enoylglycerol + L-Serine → CMP + H + phosphatidylserine-ditetradec-7-enoyl-n-C141 | cytosol | - | NGO0586 | -
Phosphatidylserine decarboxylase (n-C14:1) | H + phosphatidylserine-ditetradec-7-enoyl-n-C141 → CO2 + phosphatidylethanolamine-ditetradec-7-enoyl-n-C141 | cytosol | - | NGO1206 | -
Glycerol-3-phosphate acyltransferase (C16:0) | Glycerol-3-phosphate + Palmitoyl-ACP-n-C160ACP → 1-hexadecanoyl-sn-glycerol-3-phosphate + acyl-carrier-protein | cytosol | 2.3.1.15 | NGO2171 | -
1-hexadecanoyl-sn-glycerol 3-phosphate O-acyltransferase (n-C16:0) | 1-hexadecanoyl-sn-glycerol-3-phosphate + Palmitoyl-ACP-n-C160ACP → acyl-carrier-protein + 1-2-dihexadecanoyl-sn-glycerol-3-phosphate | cytosol | 2.3.1.51 | NGO2069 or NGO0611 | -
CDP-diacylglycerol synthetase (n-C16:0) | CTP + H + 1-2-dihexadecanoyl-sn-glycerol-3-phosphate → CDP-1-2-dihexadecanoylglycerol + Diphosphate | cytosol | 2.7.7.41 | NGO1798 | -
Phosphatidylglycerol synthase (n-C16:0) | CDP-1-2-dihexadecanoylglycerol + Glycerol-3-phosphate → CMP + H + Phosphatidylglycerophosphate-dihexadecanoyl-n-C160 | cytosol | 2.7.8.5 | NGO1247 | -
Phosphatidylglycerol phosphate phosphatase (n-C16:0) | H2O + Phosphatidylglycerophosphate-dihexadecanoyl-n-C160 → Phosphatidylglycerol-dihexadecanoyl-n-C160 + Phosphate | cytosol | 3.1.3.27 | NGO1574 | -
Phosphatidylserine syntase (n-C16:0) | CDP-1-2-dihexadecanoylglycerol + L-Serine → CMP + H + phosphatidylserine-dihexadecanoyl-n-C160 | cytosol | 2.7.8.8 | NGO0586 | -
Phosphatidylserine decarboxylase (n-C16:0) | H + phosphatidylserine-dihexadecanoyl-n-C160 → CO2 + phosphatidylethanolamine-dihexadecanoyl-n-C160 | cytosol | 4.1.1.65 | NGO1206 | -
Glycerol-3-phosphate acyltransferase (C18:0) | Glycerol-3-phosphate + Octadecanoyl-ACP-n-C180ACP → 1-octadecanoyl-sn-glycerol-3-phosphate + acyl-carrier-protein | cytosol | 2.3.1.15 | NGO2171 | -
1-octadecanoyl-sn-glycerol 3-phosphate O-acyltransferase (n-C18:0) | 1-octadecanoyl-sn-glycerol-3-phosphate + Octadecanoyl-ACP-n-C180ACP → acyl-carrier-protein + 1-2-dioctadecanoyl-sn-glycerol-3-phosphate | cytosol | 2.3.1.51 | NGO2069 or NGO0611 | -
CDP-diacylglycerol synthetase (n-C18:0) | CTP + H + 1-2-dioctadecanoyl-sn-glycerol-3-phosphate → CDP-1-2-dioctadecanoylglycerol + Diphosphate | cytosol | 2.7.7.41 | NGO1798 | -
Phosphatidylglycerol synthase (n-C18:0) | CDP-1-2-dioctadecanoylglycerol + Glycerol-3-phosphate → CMP + H + Phosphatidylglycerophosphate-dioctadecanoyl-n-C180 | cytosol | 2.7.8.5 | NGO1247 | -
Phosphatidylglycerol phosphate phosphatase (n-C18:0) | H2O + Phosphatidylglycerophosphate-dioctadecanoyl-n-C180 → Phosphatidylglycerol-dioctadecanoyl-n-C180 + Phosphate | cytosol | 3.1.3.27 | NGO1574 | -
Phosphatidylserine syntase (n-C18:0) | CDP-1-2-dioctadecanoylglycerol + L-Serine → CMP + H + phosphatidylserine-dioctadecanoyl-n-C180 | cytosol | 2.7.8.8 | NGO0586 | -
Phosphatidylserine decarboxylase (n-C18:0) | H + phosphatidylserine-dioctadecanoyl-n-C180 → CO2 + phosphatidylethanolamine-dioctadecanoyl-n-C180 | cytosol | 4.1.1.65 | NGO1206 | -
Glycerol-3-phosphate acyltransferase (C18:1) | Glycerol-3-phosphate + cis-octadec-7-enoyl-acyl-carrier-protein-n-C181 → 1-octadec-7-enoyl-sn-glycerol-3-phosphate + acyl-carrier-protein | cytosol | 2.3.1.15 | NGO2171 | -
1-octadec-7-enoyl-sn-glycerol 3-phosphate O-acyltransferase (n-C18:1) | 1-octadec-7-enoyl-sn-glycerol-3-phosphate + cis-octadec-7-enoyl-acyl-carrier-protein-n-C181 → acyl-carrier-protein + 1-2-dioctadec-7-enoyl-sn-glycerol-3-phosphate | cytosol | 2.3.1.51 | NGO2069 or NGO0611 | -
CDP-diacylglycerol synthetase (n-C18:1) | CTP + H + 1-2-dioctadec-7-enoyl-sn-glycerol-3-phosphate → CDP-1-2-dioctadec-7-enoylglycerol + Diphosphate | cytosol | 2.7.7.41 | NGO1798 | -
Phosphatidylglycerol synthase (n-C18:1) | CDP-1-2-dioctadec-7-enoylglycerol + Glycerol-3-phosphate → CMP + H + Phosphatidylglycerophosphate-dioctadec-7-enoyl-n-C181 | cytosol | 2.7.8.5 | NGO1247 | -
Phosphatidylglycerol phosphate phosphatase (n-C18:1) | H2O + Phosphatidylglycerophosphate-dioctadec-7-enoyl-n-C181 → Phosphatidylglycerol-dioctadec-7-enoyl-n-C181 + Phosphate | cytosol | 3.1.3.27 | NGO1574 | -
Phosphatidylserine syntase (n-C18:1) | CDP-1-2-dioctadec-7-enoylglycerol + L-Serine → CMP + H + phosphatidylserine-dioctadec-7-enoyl-n-C181 | cytosol | 2.7.8.8 | NGO0586 | -
Phosphatidylserine decarboxylase (n-C18:1) | H + phosphatidylserine-dioctadec-7-enoyl-n-C181 → CO2 + phosphatidylethanolamine-dioctadec-7-enoyl-n-C181 | cytosol | 4.1.1.65 | NGO1206 | -

Genes: NGO2069, NGO0611, NGO1798, NGO2171, Orphan, NGO1574, NGO1247, NGO1206, NGO0586